iAF1260b (zakandrewking/Theseus): Transport  Inner Membrane (part 1 of 2)
Organism: Escherichia coli str. K-12 substr. MG1655
307 reactions and 232 genes.

- 1 2 Diacyl sn glycerol didodecanoyl n C120 [periplasm] -> 1 2 Diacyl sn glycerol didodecanoyl n C120 [cytosol]. 1 2 diacylglycerol transport via flipping periplasm to cytoplasm n C120, no gene assigned.
- 1 2 Diacyl sn glycerol ditetradecanoyl n C140 [periplasm] -> 1 2 Diacyl sn glycerol ditetradecanoyl n C140 [cytosol]. 1 2 diacylglycerol transport via flipping periplasm to cytoplasm n C140, no gene assigned.
- 1 2 Diacyl sn glycerol ditetradec 7 enoyl n C141 [periplasm] -> 1 2 Diacyl sn glycerol ditetradec 7 enoyl n C141 [cytosol]. 1 2 diacylglycerol transport via flipping periplasm to cytoplasm n C141, no gene assigned.
- 1 2 Diacyl sn glycerol dihexadecanoyl n C160 [periplasm] -> 1 2 Diacyl sn glycerol dihexadecanoyl n C160 [cytosol]. 1 2 diacylglycerol transport via flipping periplasm to cytoplasm n C160, no gene assigned.
- 1 2 Diacyl sn glycerol dihexadec 9 enoyl n C161 [periplasm] -> 1 2 Diacyl sn glycerol dihexadec 9 enoyl n C161 [cytosol]. 1 2 diacylglycerol transport via flipping periplasm to cytoplasm n C161, no gene assigned.
- 1 2 Diacyl sn glycerol dioctadecanoyl n C180 [periplasm] -> 1 2 Diacyl sn glycerol dioctadecanoyl n C180 [cytosol]. 1 2 diacylglycerol transport via flipping periplasm to cytoplasm n C180, no gene assigned.
- 1 2 Diacyl sn glycerol dioctadec 11 enoyl n C181 [periplasm] -> 1 2 Diacyl sn glycerol dioctadec 11 enoyl n C181 [cytosol]. 1 2 diacylglycerol transport via flipping periplasm to cytoplasm n C181, no gene assigned.
- R Propane 1 2 diol [periplasm] <-> R Propane 1 2 diol [cytosol]. R Propane 1 2 diol facilitated transport periplasm, no gene assigned.
- S Propane 1 2 diol [periplasm] <-> S Propane 1 2 diol [cytosol]. S Propane 1 2 diol facilitated transport periplasm, no gene assigned.
- H2O [cytosol] + ATP [cytosol] + 1 4 alpha D glucan [periplasm] -> Phosphate [cytosol] + 1 4 alpha D glucan [cytosol] + ADP [cytosol] + H [cytosol]. 1 4 alpha D glucan transport via ABC system periplasm, encoded by malE [b4034] and malF [b4033] and malG [b4032] and malK [b4035].
- H [periplasm] + 2 3 diaminopropionate [periplasm] -> 2 3 diaminopropionate [cytosol] + H [cytosol]. 2 3 diaminopropionate transport in via proton symport, no gene assigned.
- 2 dodecanoyl sn glycerol 3 phosphate [periplasm] -> 2 dodecanoyl sn glycerol 3 phosphate [cytosol]. 2 Acyl sn glycero 3 phosphatidate n C120 transporter via facilitated diffusion periplasm, encoded by lplT [b2835].
- 2 tetradecanoyl sn glycerol 3 phosphate [periplasm] -> 2 tetradecanoyl sn glycerol 3 phosphate [cytosol]. 2 Acyl sn glycero 3 phosphatidate n C140 transporter via facilitated diffusion periplasm, encoded by lplT [b2835].
- 2 tetradec 7 enoyl sn glycerol 3 phosphate [periplasm] -> 2 tetradec 7 enoyl sn glycerol 3 phosphate [cytosol]. 2 Acyl sn glycero 3 phosphatidate n C141 transporter via facilitated diffusion periplasm, encoded by lplT [b2835].
- 2 hexadecanoyl sn glycerol 3 phosphate [periplasm] -> 2 hexadecanoyl sn glycerol 3 phosphate [cytosol]. 2 Acyl sn glycero 3 phosphatidate n C160 transporter via facilitated diffusion periplasm, encoded by lplT [b2835].
- 2 hexadec 9 enoyl sn glycerol 3 phosphate [periplasm] -> 2 hexadec 9 enoyl sn glycerol 3 phosphate [cytosol]. 2 Acyl sn glycero 3 phosphatidate n C161 transporter via facilitated diffusion periplasm, encoded by lplT [b2835].
- 2 octadecanoyl sn glycerol 3 phosphate [periplasm] -> 2 octadecanoyl sn glycerol 3 phosphate [cytosol]. 2 Acyl sn glycero 3 phosphatidate n C180 transporter via facilitated diffusion periplasm, encoded by lplT [b2835].
- 2 octadec 11 enoyl sn glycerol 3 phosphate [periplasm] -> 2 octadec 11 enoyl sn glycerol 3 phosphate [cytosol]. 2 Acyl sn glycero 3 phosphatidate n C181 transporter via facilitated diffusion periplasm, encoded by lplT [b2835].
- 2 Acyl sn glycero 3 phosphoethanolamine n C120 [periplasm] -> 2 Acyl sn glycero 3 phosphoethanolamine n C120 [cytosol]. 2 Acyl sn glycero 3 phosphoethanolamine n C120 transporter via facilitated diffusion periplasm, encoded by lplT [b2835].
- 2 Acyl sn glycero 3 phosphoethanolamine n C140 [periplasm] -> 2 Acyl sn glycero 3 phosphoethanolamine n C140 [cytosol]. 2 Acyl sn glycero 3 phosphoethanolamine n C140 transporter via facilitated diffusion periplasm, encoded by lplT [b2835].
- 2 Acyl sn glycero 3 phosphoethanolamine n C141 [periplasm] -> 2 Acyl sn glycero 3 phosphoethanolamine n C141 [cytosol]. 2 Acyl sn glycero 3 phosphoethanolamine n C141 transporter via facilitated diffusion periplasm, encoded by lplT [b2835].
- 2 Acyl sn glycero 3 phosphoethanolamine n C160 [periplasm] -> 2 Acyl sn glycero 3 phosphoethanolamine n C160 [cytosol]. 2 Acyl sn glycero 3 phosphoethanolamine n C160 transporter via facilitated diffusion periplasm, encoded by lplT [b2835].
- 2 Acyl sn glycero 3 phosphoethanolamine n C161 [periplasm] -> 2 Acyl sn glycero 3 phosphoethanolamine n C161 [cytosol]. 2 Acyl sn glycero 3 phosphoethanolamine n C161 transporter via facilitated diffusion periplasm, encoded by lplT [b2835].
- 2 Acyl sn glycero 3 phosphoethanolamine n C180 [periplasm] -> 2 Acyl sn glycero 3 phosphoethanolamine n C180 [cytosol]. 2 Acyl sn glycero 3 phosphoethanolamine n C180 transporter via facilitated diffusion periplasm, encoded by lplT [b2835].
- 2 Acyl sn glycero 3 phosphoethanolamine n C181 [periplasm] -> 2 Acyl sn glycero 3 phosphoethanolamine n C181 [cytosol]. 2 Acyl sn glycero 3 phosphoethanolamine n C181 transporter via facilitated diffusion periplasm, encoded by lplT [b2835].
- 2 Acyl sn glycero 3 phosphoglycerol n C120 [periplasm] -> 2 Acyl sn glycero 3 phosphoglycerol n C120 [cytosol]. 2 Acyl sn glycero 3 phosphoglycerol n C120 transporter via facilitated diffusion periplasm, encoded by lplT [b2835].
- 2 Acyl sn glycero 3 phosphoglycerol n C140 [periplasm] -> 2 Acyl sn glycero 3 phosphoglycerol n C140 [cytosol]. 2 Acyl sn glycero 3 phosphoglycerol n C140 transporter via facilitated diffusion periplasm, encoded by lplT [b2835].
- 2 Acyl sn glycero 3 phosphoglycerol n C141 [periplasm] -> 2 Acyl sn glycero 3 phosphoglycerol n C141 [cytosol]. 2 Acyl sn glycero 3 phosphoglycerol n C141 transporter via facilitated diffusion periplasm, encoded by lplT [b2835].
- 2 Acyl sn glycero 3 phosphoglycerol n C160 [periplasm] -> 2 Acyl sn glycero 3 phosphoglycerol n C160 [cytosol]. 2 Acyl sn glycero 3 phosphoglycerol n C160 transporter via facilitated diffusion periplasm, encoded by lplT [b2835].
- 2 Acyl sn glycero 3 phosphoglycerol n C161 [periplasm] -> 2 Acyl sn glycero 3 phosphoglycerol n C161 [cytosol]. 2 Acyl sn glycero 3 phosphoglycerol n C161 transporter via facilitated diffusion periplasm, encoded by lplT [b2835].
- 2 Acyl sn glycero 3 phosphoglycerol n C180 [periplasm] -> 2 Acyl sn glycero 3 phosphoglycerol n C180 [cytosol]. 2 Acyl sn glycero 3 phosphoglycerol n C180 transporter via facilitated diffusion periplasm, encoded by lplT [b2835].
- 2 Acyl sn glycero 3 phosphoglycerol n C181 [periplasm] -> 2 Acyl sn glycero 3 phosphoglycerol n C181 [cytosol]. 2 Acyl sn glycero 3 phosphoglycerol n C181 transporter via facilitated diffusion periplasm, encoded by lplT [b2835].
- 5 Dehydro D gluconate [periplasm] + H [periplasm] <-> 5 Dehydro D gluconate [cytosol] + H [cytosol]. 5 Dehydro D gluconate transport via proton symport reversible periplasm, encoded by idnT [b4265].
- Acetoacetate [periplasm] + H [periplasm] <-> Acetoacetate [cytosol] + H [cytosol]. acetoacetate transport via proton symport periplasm, encoded by atoE [b2223].
- Acetaldehyde [periplasm] <-> Acetaldehyde [cytosol]. acetaldehyde reversible transport periplasm, spontaneous (no gene).
- N Acetyl D glucosamine [periplasm] + Phosphoenolpyruvate [cytosol] -> Pyruvate [cytosol] + N Acetyl D glucosamine 6 phosphate [cytosol]. N Acetyl D glucosamine transport via PEPPyr PTS periplasm, encoded by (crr [b2417] and ptsG [b1101] and ptsH [b2415] and ptsI [b2416]) or (nagE [b0679] and ptsH [b2415] and ptsI [b2416]).
- H [periplasm] + Pyruvate [periplasm] <-> Pyruvate [cytosol] + H [cytosol]. pyruvate reversible transport via proton symport periplasm, no gene assigned.
- Phosphoenolpyruvate [cytosol] + N Acetyl D mannosamine [periplasm] -> Pyruvate [cytosol] + N Acetyl D mannosamine 6 phosphate [cytosol]. N acetyl D mannosamine transport via PTS periplasm, encoded by manX [b1817] and manY [b1818] and manZ [b1819] and ptsH [b2415] and ptsI [b2416].
- N Acetylmuramate [periplasm] + Phosphoenolpyruvate [cytosol] -> Pyruvate [cytosol] + N acetylmuramate 6 phosphate [cytosol]. N acetylmuramate transport via PEPPyr PTS periplasm, encoded by crr [b2417] and murP [b2429] and ptsH [b2415] and ptsI [b2416].
- H [periplasm] + N Acetylneuraminate [periplasm] -> N Acetylneuraminate [cytosol] + H [cytosol]. N acetylneuraminate proton symport periplasm, encoded by nanT [b3224].
- O Acetyl L serine [cytosol] -> O Acetyl L serine [periplasm]. O Acetyl L serine export via facilitated transport, encoded by eamB [b2578] or eamA [b1533].
- Acetate [periplasm] + H [periplasm] <-> H [cytosol] + Acetate [cytosol]. acetate reversible transport via proton symport periplasm, no gene assigned.
- Acetate [periplasm] + Sodium [periplasm] -> Sodium [cytosol] + Acetate [cytosol]. NaAcetate symport periplasm, encoded by actP [b4067].
- Adenine [periplasm] + H [periplasm] <-> Adenine [cytosol] + H [cytosol]. adenine transport via proton symport reversible periplasm, encoded by xanP [b3654].
- H [periplasm] + Adenosine [periplasm] -> Adenosine [cytosol] + H [cytosol]. adenosine transport in via proton symport periplasm, encoded by nupG [b2964] or nupC [b2393].
- H [periplasm] + Adenosine [periplasm] <-> Adenosine [cytosol] + H [cytosol]. adenosine transport in via proton symport reversible periplasm, encoded by xapB [b2406].
- H2O [cytosol] + ATP [cytosol] + Adenosylcobalamin [periplasm] -> Adenosylcobalamin [cytosol] + Phosphate [cytosol] + H [cytosol] + ADP [cytosol]. Adenosylcobalamin transport via ABC system periplasm, encoded by btuC [b1711] and btuD [b1709] and btuF [b0158].
- 2 Oxoglutarate [periplasm] + H [periplasm] <-> 2 Oxoglutarate [cytosol] + H [cytosol]. 2 oxoglutarate reversible transport via symport periplasm, encoded by kgtP [b2587].
- H2O [cytosol] + D Alanyl D alanine [periplasm] + ATP [cytosol] -> Phosphate [cytosol] + H [cytosol] + ADP [cytosol] + D Alanyl D alanine [cytosol]. D alanyl D alanine DalaDala transport via ABC system periplasm, encoded by (ddpA [b1487] and ddpB [b1486] and ddpC [b1485] and ddpD [b1484] and ddpF [b1483]) or (dppA [b3544] and dppB [b3543] and dppC [b3542] and dppD [b3541] and dppF [b3540]).
- H2O [cytosol] + ATP [cytosol] + L Alanine [periplasm] -> Phosphate [cytosol] + H [cytosol] + ADP [cytosol] + L Alanine [cytosol]. L alanine transport via ABC system periplasm, encoded by livF [b3454] and livG [b3455] and livH [b3457] and livJ [b3460] and livM [b3456].
- H [periplasm] + L Alanine [periplasm] -> L Alanine [cytosol] + H [cytosol]. L alanine transport in via proton symport periplasm, encoded by cycA [b4208].
- Sodium [periplasm] + L Alanine [periplasm] -> L Alanine [cytosol] + Sodium [cytosol]. L alanine transport in via sodium symport periplasm, encoded by yaaJ [b0007].
- H [periplasm] + Allantoin [periplasm] <-> Allantoin [cytosol] + H [cytosol]. allantoin transport in via proton symport periplasm, encoded by allW [b0511].
- H2O [cytosol] + ATP [cytosol] + D Allose [periplasm] -> D Allose [cytosol] + Phosphate [cytosol] + H [cytosol] + ADP [cytosol]. D allose transport via ABC system periplasm, encoded by alsA [b4087] and alsB [b4088] and alsC [b4086].
- H2O [cytosol] + Aerobactin [periplasm] + ATP [cytosol] -> Phosphate [cytosol] + H [cytosol] + Aerobactin [cytosol] + ADP [cytosol]. aerobactin transport via ABC system periplasm, encoded by fhuB [b0153] and fhuC [b0151] and fhuD [b0152].
- L Ascorbate [periplasm] + Phosphoenolpyruvate [cytosol] -> Pyruvate [cytosol] + L ascorbate 6 phosphate [cytosol]. L ascorbate transport via PEPPyr PTS periplasm, encoded by ptsH [b2415] and ptsI [b2416] and ulaC [b4195] and ulaB [b4194] and ulaA [b4193].
- H2O [cytosol] + L Asparagine [periplasm] + ATP [cytosol] -> Phosphate [cytosol] + H [cytosol] + ADP [cytosol] + L Asparagine [cytosol]. L asparagine transport via ABC system periplasm, no gene assigned.
- H [periplasm] + L Asparagine [periplasm] <-> L Asparagine [cytosol] + H [cytosol]. L asparagine reversible transport via proton symport periplasm, encoded by ansP [b1453].
- H2O [cytosol] + arsenite [cytosol] + ATP [cytosol] -> arsenite [periplasm] + Phosphate [cytosol] + H [cytosol] + ADP [cytosol]. arsenite efflux via ATP hydrolysis periplasm (EC 3.6.3.16), encoded by arsB [b3502].
- H2O [cytosol] + ATP [cytosol] + L Aspartate [periplasm] -> Phosphate [cytosol] + H [cytosol] + ADP [cytosol] + L Aspartate [cytosol]. L aspartate transport via ABC system periplasm (EC 3.6.3.21), encoded by gltI [b0655] and gltJ [b0654] and gltK [b0653] and gltL [b0652].
- 2 H [periplasm] + L Aspartate [periplasm] -> L Aspartate [cytosol] + 2 H [cytosol]. Aspartate transport via proton symport 2 H periplasm, encoded by dctA [b3528].
- L Aspartate [periplasm] + 3 H [periplasm] -> 3 H [cytosol] + L Aspartate [cytosol]. L asparate transport via proton symport 3 H periplasm, encoded by dcuA [b4138] or dcuB [b4123].
- H [periplasm] + L Aspartate [periplasm] -> L Aspartate [cytosol] + H [cytosol]. L aspartate transport in via proton symport periplasm, encoded by gltP [b4077].
- beta Alanine [periplasm] + H [periplasm] -> beta Alanine [cytosol] + H [cytosol]. beta alanine transport in via proton symport periplasm, encoded by cycA [b4208].
- H2O [cytosol] + ATP [cytosol] + butanesulfonate [periplasm] -> butanesulfonate [cytosol] + Phosphate [cytosol] + H [cytosol] + ADP [cytosol]. butanesulfonate transport via ABC system periplasm, encoded by (ssuA [b0936] and ssuB [b0933] and ssuC [b0934]) or (tauA [b0365] and tauB [b0366] and tauC [b0367]).
- Butyrate n C40 [periplasm] + H [periplasm] <-> H [cytosol] + Butyrate n C40 [cytosol]. Butyrate transport via proton symport reversible periplasm, encoded by atoE [b2223].
- H2O [cytosol] + ATP [cytosol] + Cobinamide [periplasm] -> Cobinamide [cytosol] + Phosphate [cytosol] + H [cytosol] + ADP [cytosol]. Cobinamide transport via ABC system uptake periplasm (EC 3.6.3.33), encoded by btuC [b1711] and btuD [b1709] and btuF [b0158].
- H2O [cytosol] + Cob I alamin [periplasm] + ATP [cytosol] -> Phosphate [cytosol] + H [cytosol] + Cob I alamin [cytosol] + ADP [cytosol]. Cob 1 alamin transport via ABC system periplasm (EC 3.6.3.33), encoded by btuC [b1711] and btuD [b1709] and btuF [b0158].
- H2O [cytosol] + ATP [cytosol] + Cys Gly [periplasm] -> Cys Gly [cytosol] + Phosphate [cytosol] + H [cytosol] + ADP [cytosol]. L Cysteinylglycine Cys Gly transport via ABC system periplasm, encoded by dppA [b3544] and dppB [b3543] and dppC [b3542] and dppD [b3541] and dppF [b3540].
- H2O [cytosol] + Choline [periplasm] + ATP [cytosol] -> Choline [cytosol] + Phosphate [cytosol] + H [cytosol] + ADP [cytosol]. choline transport via ABC system periplasm, encoded by yehW [b2128] and yehX [b2129] and yehY [b2130] and osmF [b2131].
- H [periplasm] + Choline [periplasm] -> Choline [cytosol] + H [cytosol]. choline transport via proton symport periplasm, encoded by betT [b0314] or yeaV [b1801].
- CO2 [periplasm] <-> CO2 [cytosol]. CO2 transporter via diffusion periplasm, spontaneous (no gene).
- H2O [cytosol] + coprogen [periplasm] + ATP [cytosol] -> Phosphate [cytosol] + H [cytosol] + ADP [cytosol] + coprogen [cytosol]. coprogen transport via ABC system periplasm, encoded by fhuB [b0153] and fhuC [b0151] and fhuD [b0152].
- H2O [cytosol] + ATP [cytosol] + L Carnitine [periplasm] -> L Carnitine [cytosol] + Phosphate [cytosol] + H [cytosol] + ADP [cytosol]. L carnitine transport via ABC system periplasm, encoded by proV [b2677] and proW [b2678] and proX [b2679].
- H [periplasm] + L Carnitine [periplasm] <-> L Carnitine [cytosol] + H [cytosol]. L carnitine outward transport H antiport, encoded by proP [b4111].
- L Carnitine [periplasm] + gamma butyrobetaine [cytosol] -> L Carnitine [cytosol] + gamma butyrobetaine [periplasm]. Carnitinebutyrobetaine antiporter periplasm, encoded by caiT [b0040].
- Cytosine [periplasm] + H [periplasm] -> Cytosine [cytosol] + H [cytosol]. cytosine transport in via proton symport periplasm, encoded by codB [b0336].
- H2O [cytosol] + crotonobetaine [periplasm] + ATP [cytosol] -> crotonobetaine [cytosol] + Phosphate [cytosol] + H [cytosol] + ADP [cytosol]. crotonobetaine transport via ABC system periplasm, encoded by proV [b2677] and proW [b2678] and proX [b2679].
- H [periplasm] + crotonobetaine [periplasm] <-> crotonobetaine [cytosol] + H [cytosol]. cronobetaine outward transport H antiport, encoded by proP [b4111].
- H [periplasm] + Cyanate [periplasm] -> H [cytosol] + Cyanate [cytosol]. Cyanate transport via proton symport periplasm, encoded by cynX [b0341].
- H2O [cytosol] + ATP [cytosol] + D Cysteine [periplasm] -> Phosphate [cytosol] + H [cytosol] + D Cysteine [cytosol] + ADP [cytosol]. D cysteine uptake via ABC system periplasm, no gene assigned.
- Cytidine [periplasm] + H [periplasm] -> Cytidine [cytosol] + H [cytosol]. cytidine transport in via proton symport periplasm, encoded by nupG [b2964] or nupC [b2393].
- Cytidine [periplasm] + H [periplasm] <-> Cytidine [cytosol] + H [cytosol]. cytidine transport in via proton symport reversible periplasm, encoded by xapB [b2406].
- Deoxyadenosine [periplasm] + H [periplasm] -> Deoxyadenosine [cytosol] + H [cytosol]. deoxyadenosine transport in via proton symport periplasm, encoded by nupC [b2393] or nupG [b2964].
- D Alanine [periplasm] + H [periplasm] -> D Alanine [cytosol] + H [cytosol]. D alanine transport in via proton symport periplasm, encoded by cycA [b4208].
- H2O [cytosol] + meso 2 6 Diaminoheptanedioate [periplasm] + ATP [cytosol] -> Phosphate [cytosol] + meso 2 6 Diaminoheptanedioate [cytosol] + H [cytosol] + ADP [cytosol]. M diaminopimelic acid ABC transport periplasm, no gene assigned.
- Deoxycytidine [periplasm] + H [periplasm] -> Deoxycytidine [cytosol] + H [cytosol]. deoxycytidine transport in via proton symport periplasm, encoded by nupG [b2964] or nupC [b2393].
- 2 Dehydro 3 deoxy D gluconate [periplasm] + H [periplasm] <-> 2 Dehydro 3 deoxy D gluconate [cytosol] + H [cytosol]. 2 dehydro 3 deoxy D gluconate transport via proton symport reversible periplasm, encoded by kdgT [b3909].
- H [periplasm] + Deoxyguanosine [periplasm] -> Deoxyguanosine [cytosol] + H [cytosol]. deoxyguanosine transport in via proton symport periplasm, encoded by nupG [b2964].
- Dihydroxyacetone [periplasm] <-> Dihydroxyacetone [cytosol]. Dihydroxyacetone transport via facilitated diffusion periplasm, no gene assigned.
- H [periplasm] + Deoxyinosine [periplasm] -> Deoxyinosine [cytosol] + H [cytosol]. deoxyinosine transport in via proton symport periplasm, encoded by nupG [b2964].
- D Serine [periplasm] + H [periplasm] -> D Serine [cytosol] + H [cytosol]. D serine transport in via proton symport periplasm, encoded by cycA [b4208].
- H [periplasm] + Deoxyuridine [periplasm] -> Deoxyuridine [cytosol] + H [cytosol]. deoxyuridine transport in via proton symport periplasm, encoded by nupC [b2393] or nupG [b2964].
- H [periplasm] + D Lactate [periplasm] <-> D Lactate [cytosol] + H [cytosol]. D lactate transport via proton symport periplasm, encoded by lldP [b3603] or glcA [b2975].
- H [periplasm] + Ethanolamine [periplasm] -> Ethanolamine [cytosol] + H [cytosol]. ethanolamine transport in via proton symport, no gene assigned.
- ethanesulfonate [periplasm] + H2O [cytosol] + ATP [cytosol] -> Phosphate [cytosol] + H [cytosol] + ADP [cytosol] + ethanesulfonate [cytosol]. ethanesulfonate transport via ABC system periplasm, encoded by ssuA [b0936] and ssuB [b0933] and ssuC [b0934].
- Ethanol [periplasm] + H [periplasm] <-> Ethanol [cytosol] + H [cytosol]. ethanol reversible transport via proton symport periplasm, no gene assigned.
- D Fructose 6 phosphate [periplasm] + 2 Phosphate [cytosol] -> 2 Phosphate [periplasm] + D Fructose 6 phosphate [cytosol]. Fructose 6 phosphate transport via phosphate antiport periplasm, encoded by uhpT [b3666].
- Formaldehyde [periplasm] <-> Formaldehyde [cytosol]. formaldehyde transport via diffusion periplasm, spontaneous (no gene).
- Enterochelin [cytosol] + H [periplasm] -> Enterochelin [periplasm] + H [cytosol]. enterochelin transport secretion, encoded by entS [b0591].
- fructoselysine [periplasm] + H [periplasm] -> H [cytosol] + fructoselysine [cytosol]. Fructoselysine transport via proton symport periplasm, encoded by frlA [b3370].
- D Fructuronate [periplasm] + H [periplasm] <-> D Fructuronate [cytosol] + H [cytosol]. D fructuronate transport via proton symport reversible periplasm, encoded by gntP [b4321].
- Phosphoenolpyruvate [cytosol] + D Fructose [periplasm] -> Pyruvate [cytosol] + D Fructose 6 phosphate [cytosol]. Fructose transport via PEPPyr PTS f6p generating periplasm, encoded by manX [b1817] and manY [b1818] and manZ [b1819] and ptsH [b2415] and ptsI [b2416].
- D Fructose [periplasm] + Phosphoenolpyruvate [cytosol] -> Pyruvate [cytosol] + D Fructose 1 phosphate [cytosol]. D fructose transport via PEPPyr PTS periplasm, encoded by fruA [b2167] and fruB [b2169] and ptsH [b2415] and ptsI [b2416].
- H [periplasm] + L Fucose [periplasm] <-> L Fucose [cytosol] + H [cytosol]. L fucose transport via proton symport periplasm, encoded by fucP [b2801].
- Fumarate [periplasm] + 2 H [periplasm] -> Fumarate [cytosol] + 2 H [cytosol]. Fumarate transport via proton symport 2 H periplasm, encoded by dctA [b3528].
- Fumarate [periplasm] + Succinate [cytosol] <-> Fumarate [cytosol] + Succinate [periplasm]. succinatefumarate antiporter periplasm, encoded by dcuB [b4123] or dcuC [b0621] or dcuA [b4138].
- 2 H [periplasm] + Succinate [periplasm] -> 2 H [cytosol] + Succinate [cytosol]. succinate transport via proton symport 2 H periplasm, encoded by dctA [b3528].
- Citrate [periplasm] + Succinate [cytosol] -> Succinate [periplasm] + Citrate [cytosol]. Citrate transport via succinate antiport periplasm, encoded by citT [b0612].
- 3 H [periplasm] + Succinate [periplasm] -> 3 H [cytosol] + Succinate [cytosol]. Succintate transport via proton symport 3 H periplasm, encoded by dcuB [b4123] or dcuA [b4138].
- H [periplasm] + Succinate [cytosol] -> Succinate [periplasm] + H [cytosol]. succinate transport out via proton antiport periplasm, no gene assigned.
- L tartrate [periplasm] + Succinate [cytosol] <-> L tartrate [cytosol] + Succinate [periplasm]. Tartratesuccinate antiporter periplasm, encoded by ttdT [b3063].
- Fumarate [periplasm] + 3 H [periplasm] -> Fumarate [cytosol] + 3 H [cytosol]. Fumarate transport via proton symport 3 H periplasm, encoded by dcuA [b4138] or dcuB [b4123] or dcuC [b0621].
- H2O [cytosol] + sn Glycero 3 phosphocholine [periplasm] + ATP [cytosol] -> Phosphate [cytosol] + H [cytosol] + ADP [cytosol] + sn Glycero 3 phosphocholine [cytosol]. sn glycerol 3 phosphocholine transport via ABC system periplasm, encoded by ugpA [b3452] and ugpB [b3453] and ugpC [b3450] and ugpE [b3451].
- sn Glycero 3 phosphoethanolamine [periplasm] + H2O [cytosol] + ATP [cytosol] -> Phosphate [cytosol] + sn Glycero 3 phosphoethanolamine [cytosol] + H [cytosol] + ADP [cytosol]. sn glycerol 3 phosphoethanolamine transport via ABC system periplasm, encoded by ugpA [b3452] and ugpB [b3453] and ugpC [b3450] and ugpE [b3451].
- H2O [cytosol] + ATP [cytosol] + Glycerophosphoglycerol [periplasm] -> Glycerophosphoglycerol [cytosol] + Phosphate [cytosol] + H [cytosol] + ADP [cytosol]. sn glycerol 3 phosphoglycerol transport via ABC system periplasm, encoded by ugpA [b3452] and ugpB [b3453] and ugpC [b3450] and ugpE [b3451].
- H2O [cytosol] + ATP [cytosol] + sn Glycero 3 phospho 1 inositol [periplasm] -> sn Glycero 3 phospho 1 inositol [cytosol] + Phosphate [cytosol] + H [cytosol] + ADP [cytosol]. sn glycerol 3 phosphoethanolamine transport via ABC system periplasm, encoded by ugpA [b3452] and ugpB [b3453] and ugpC [b3450] and ugpE [b3451].
- H2O [cytosol] + Glycerophosphoserine [periplasm] + ATP [cytosol] -> Phosphate [cytosol] + H [cytosol] + Glycerophosphoserine [cytosol] + ADP [cytosol]. sn glycerol 3 phosphoserine transport via ABC system periplasm, encoded by ugpA [b3452] and ugpB [b3453] and ugpC [b3450] and ugpE [b3451].
- 2 Phosphate [cytosol] + D Glucose 6 phosphate [periplasm] -> D Glucose 6 phosphate [cytosol] + 2 Phosphate [periplasm]. Glucose 6 phosphate transport via phosphate antiport periplasm, encoded by uhpT [b3666].
- H [periplasm] + L Galactonate [periplasm] -> L Galactonate [cytosol] + H [cytosol]. L galactonate transport via proton symport periplasm, encoded by lgoT [b4356].
- H [periplasm] + D Galactonate [periplasm] -> H [cytosol] + D Galactonate [cytosol]. D galactonate transport via proton symport periplasm, encoded by dgoT [b3691].
- H [periplasm] + D Galactarate [periplasm] <-> H [cytosol] + D Galactarate [cytosol]. D galactarte transport via proton symport reversible periplasm, encoded by garP [b3127] or gudP [b2789].
- Galactitol [periplasm] + Phosphoenolpyruvate [cytosol] -> Pyruvate [cytosol] + Galactitol 1 phosphate [cytosol]. Galactitol transport via PEPPyr PTS periplasm, encoded by gatA [b2094] and gatB [b2093] and gatC [b2092] and ptsH [b2415] and ptsI [b2416].
- H [periplasm] + D Galacturonate [periplasm] <-> D Galacturonate [cytosol] + H [cytosol]. D galacturonate transport via proton symport reversible periplasm, encoded by exuT [b3093].
- H2O [cytosol] + ATP [cytosol] + D Galactose [periplasm] -> Phosphate [cytosol] + H [cytosol] + D Galactose [cytosol] + ADP [cytosol]. D galactose transport via ABC system periplasm (EC 3.6.3.17), encoded by mglA [b2149] and mglB [b2150] and mglC [b2148].
- D Galactose [periplasm] + H [periplasm] -> D Galactose [cytosol] + H [cytosol]. D galactose transport in via proton symport periplasm, encoded by galP [b2943].
- D Glucosamine 6 phosphate [periplasm] + 2 Phosphate [cytosol] -> 2 Phosphate [periplasm] + D Glucosamine 6 phosphate [cytosol]. D Glucosamine 6 phosphate transport via phosphate antiport periplasm, encoded by uhpT [b3666].
- D Glucosamine [periplasm] + Phosphoenolpyruvate [cytosol] -> D Glucosamine 6 phosphate [cytosol] + Pyruvate [cytosol]. D glucosamine transport via PEPPyr PTS periplasm, encoded by manX [b1817] and manY [b1818] and manZ [b1819] and ptsH [b2415] and ptsI [b2416].
- D Gluconate [periplasm] + H [periplasm] <-> H [cytosol] + D Gluconate [cytosol]. D gluconate transport via proton symport reversible periplasm, encoded by gntP [b4321] or gntU [b4476] or gntT [b3415] or idnT [b4265].
- H [periplasm] + D Glucarate [periplasm] <-> D Glucarate [cytosol] + H [cytosol]. D glucarate transport via proton symport reversible periplasm, encoded by garP [b3127] or gudP [b2789].
- H [periplasm] + D Glucuronate [periplasm] <-> D Glucuronate [cytosol] + H [cytosol]. D glucuronate transport via proton symport reversible periplasm, encoded by kdgT [b3909] or exuT [b3093].
- H2O [cytosol] + ATP [cytosol] + D Glucose [periplasm] -> D Glucose [cytosol] + Phosphate [cytosol] + H [cytosol] + ADP [cytosol]. D glucose transport via ABC system periplasm (EC 3.6.3.17), encoded by mglA [b2149] and mglB [b2150] and mglC [b2148].
- D Glucose [periplasm] + Phosphoenolpyruvate [cytosol] -> D Glucose 6 phosphate [cytosol] + Pyruvate [cytosol]. D glucose transport via PEPPyr PTS periplasm, encoded by (crr [b2417] and ptsG [b1101] and ptsH [b2415] and ptsI [b2416]) or (manX [b1817] and manY [b1818] and manZ [b1819] and ptsH [b2415] and ptsI [b2416]) or (crr [b2417] and malX [b1621] and ptsH [b2415] and ptsI [b2416]).
- D Glucose [periplasm] + H [periplasm] -> H [cytosol] + D Glucose [cytosol]. D glucose transport in via proton symport periplasm, encoded by galP [b2943].
- H2O [cytosol] + L Glutamine [periplasm] + ATP [cytosol] -> Phosphate [cytosol] + H [cytosol] + L Glutamine [cytosol] + ADP [cytosol]. L glutamine transport via ABC system periplasm (EC 3.6.3.21), encoded by glnH [b0811] and glnP [b0810] and glnQ [b0809].
- H2O [cytosol] + L Glutamate [periplasm] + ATP [cytosol] -> Phosphate [cytosol] + H [cytosol] + ADP [cytosol] + L Glutamate [cytosol]. L glutamate transport via ABC system periplasm (EC 3.6.3.21), encoded by gltI [b0655] and gltJ [b0654] and gltK [b0653] and gltL [b0652].
- L Glutamate [periplasm] + 4 Aminobutanoate [cytosol] <-> L Glutamate [cytosol] + 4 Aminobutanoate [periplasm]. 4 aminobutyrateglutamate antiport periplasm, encoded by gadC [b1492].
- H [periplasm] + 4 Aminobutanoate [periplasm] -> 4 Aminobutanoate [cytosol] + H [cytosol]. 4 aminobutyrate transport in via proton symport periplasm, encoded by gabP [b2663].
- L Glutamate [periplasm] + H [periplasm] <-> H [cytosol] + L Glutamate [cytosol]. L glutamate transport via proton symport reversible periplasm, encoded by gltP [b4077].
- Sodium [periplasm] + L Glutamate [periplasm] -> L Glutamate [cytosol] + Sodium [cytosol]. Naglutamate symport periplasm, encoded by gltS [b3653].
- D Glyceraldehyde [periplasm] <-> D Glyceraldehyde [cytosol]. Glyceraldehyde facilitated diffusion periplasm, encoded by glpF [b3927].
- H2O [cytosol] + Glycine betaine [periplasm] + ATP [cytosol] -> Phosphate [cytosol] + H [cytosol] + ADP [cytosol] + Glycine betaine [cytosol]. Glycine betaine transport via ABC system periplasm, encoded by yehW [b2128] and yehX [b2129] and yehY [b2130] and osmF [b2131].
- Glycine betaine [periplasm] + H [periplasm] -> Glycine betaine [cytosol] + H [cytosol]. Glycine betaine transport via proton symport periplasm, encoded by yeaV [b1801].
- Glycerol 3 phosphate [periplasm] + H2O [cytosol] + ATP [cytosol] -> Phosphate [cytosol] + H [cytosol] + ADP [cytosol] + Glycerol 3 phosphate [cytosol]. sn Glycerol 3 phosphate transport via ABC system periplasm (EC 3.6.3.20), encoded by ugpA [b3452] and ugpB [b3453] and ugpC [b3450] and ugpE [b3451].
- Phosphate [cytosol] + Glycerol 3 phosphate [periplasm] -> Glycerol 3 phosphate [cytosol] + Phosphate [periplasm]. Glycerol 3 phosphate phosphate antiporter periplasm, encoded by glpT [b2240].
- H [periplasm] + R Glycerate [periplasm] <-> R Glycerate [cytosol] + H [cytosol]. D glycerate transport via proton symport reversible periplasm, encoded by garP [b3127] or gudP [b2789].
- H [periplasm] + Glycolate [periplasm] <-> H [cytosol] + Glycolate [cytosol]. glycolate transport via proton symport reversible periplasm, encoded by lldP [b3603] or glcA [b2975].
- Sodium [periplasm] + Glycolate [periplasm] -> Glycolate [cytosol] + Sodium [cytosol]. glycolate transport via sodium symport periplasm, encoded by actP [b4067].
- Glycerol [cytosol] <-> Glycerol [periplasm]. glycerol transport via channel periplasm, encoded by glpF [b3927] (can also be spontaneous).
- H [periplasm] + Glycine [periplasm] -> Glycine [cytosol] + H [cytosol]. glycine transport in via proton symport periplasm, encoded by cycA [b4208] or yeaV [b1801].
- Sodium [periplasm] + Glycine [periplasm] -> Glycine [cytosol] + Sodium [cytosol]. glycine transport in via sodium symport periplasm, encoded by yaaJ [b0007].
- H [periplasm] + Guanosine [periplasm] -> Guanosine [cytosol] + H [cytosol]. guanosine transport in via proton symport periplasm, encoded by nupG [b2964].
- H [periplasm] + Guanine [periplasm] -> Guanine [cytosol] + H [cytosol]. guanine transport in via proton symport periplasm, encoded by xanP [b3654].
- Guanine [periplasm] <-> Guanine [cytosol]. Guanine transport via diffusion periplasm, no gene assigned.
- H2O [periplasm] <-> H2O [cytosol]. H2O transport via diffusion periplasm, encoded by aqpZ [b0875] (can also be spontaneous).
- Hydrogen sulfide [cytosol] -> Hydrogen sulfide [periplasm]. h2s transport periplasm, spontaneous (no gene).
- H2 [periplasm] <-> H2 [cytosol]. hydrogen transport diffusion periplasm, spontaneous (no gene).
- 3 hydroxycinnamic acid [periplasm] + H [periplasm] <-> 3 hydroxycinnamic acid [cytosol] + H [cytosol]. 3 hydroxycinnamic acid transport via proton symport reversible periplasm, encoded by mhpT [b0353].
- Hexanoate n C60 [periplasm] + H [periplasm] <-> Hexanoate n C60 [cytosol] + H [cytosol]. hexanoate transport via proton symport reversible periplasm, encoded by atoE [b2223].
- H2O [cytosol] + ATP [cytosol] + L Histidine [periplasm] -> L Histidine [cytosol] + Phosphate [cytosol] + H [cytosol] + ADP [cytosol]. L histidine transport via ABC system periplasm (EC 3.6.3.21), encoded by hisJ [b2309] and hisM [b2307] and hisP [b2306] and hisQ [b2308].